Pathway: Phenylalanine, tyrosine and tryptophan biosynthesis - Salmonella enterica subsp. enterica serovar Agona SL483
KEGG pathway sea00400
Organism: Salmonella enterica subsp. enterica serovar Agona SL483 (Prokaryotes > Bacteria > Enterobacteria > Salmonella)
Projected from a reference pathway through KEGG orthologs, so not all of it need apply to this organism.
Class: Metabolism > Amino acid metabolism

Shikimate pathway, phosphoenolpyruvate + erythrose-4P => chorismate (module M00022, complete in this genome)
1) Phosphoenolpyruvate + D-Erythrose 4-phosphate => 2-Dehydro-3-deoxy-D-arabino-heptonate 7-phosphate. Phosphoenolpyruvate + D-Erythrose 4-phosphate + H2O <=> 2-Dehydro-3-deoxy-D-arabino-heptonate 7-phosphate + Orthophosphate (R01826, EC 2.5.1.54). Catalysed by 3-deoxy-7-phosphoheptulonate synthase: aroG (SeAg_B0796), aroH (SeAg_B1826), aroF (SeAg_B2814).
2) 2-Dehydro-3-deoxy-D-arabino-heptonate 7-phosphate => 3-Dehydroquinate. 2-Dehydro-3-deoxy-D-arabino-heptonate 7-phosphate <=> 3-Dehydroquinate + Orthophosphate (R03083, EC 4.2.3.4). Catalysed by 3-dehydroquinate synthase: aroB (SeAg_B3685).
3) 3-Dehydroquinate <=> 3-Dehydroshikimate. 3-Dehydroquinate <=> 3-Dehydroshikimate + H2O (R03084, EC 4.2.1.10). Catalysed by 3-dehydroquinate dehydratase I: aroD (SeAg_B1814).
4) 3-Dehydroshikimate <=> Shikimate. Shikimate + NADP+ <=> 3-Dehydroshikimate + NADPH + H+ (R02413, EC 1.1.1.25, 1.1.1.282). Catalysed by shikimate dehydrogenase: aroE (SeAg_B3597), SeAg_B4084; quinate/shikimate dehydrogenase: SeAg_B1813.
5) Shikimate => Shikimate 3-phosphate. ATP + Shikimate <=> ADP + Shikimate 3-phosphate (R02412, EC 2.7.1.71). Catalysed by shikimate kinase: aroK (SeAg_B0425), aroK (SeAg_B3686).
6) Shikimate 3-phosphate <=> 5-O-(1-Carboxyvinyl)-3-phosphoshikimate. Phosphoenolpyruvate + Shikimate 3-phosphate <=> Orthophosphate + 5-O-(1-Carboxyvinyl)-3-phosphoshikimate (R03460, EC 2.5.1.19). Catalysed by 3-phosphoshikimate 1-carboxyvinyltransferase: aroA (SeAg_B0983).
7) 5-O-(1-Carboxyvinyl)-3-phosphoshikimate => Chorismate. 5-O-(1-Carboxyvinyl)-3-phosphoshikimate <=> Chorismate + Orthophosphate (R01714, EC 4.2.3.5). Catalysed by chorismate synthase: aroC (SeAg_B2524).

Tryptophan biosynthesis, chorismate => tryptophan (module M00023, complete in this genome)
1) Chorismate => Anthranilate. Chorismate + Ammonia <=> Anthranilate + Pyruvate + H2O (R00985, EC 4.1.3.27). Catalysed by anthranilate synthase component I: trpE (SeAg_B1423); anthranilate synthase/phosphoribosyltransferase: trpD (SeAg_B1422). Alternatively: Chorismate + L-Glutamine <=> Anthranilate + Pyruvate + L-Glutamate (R00986, EC 4.1.3.27). Catalysed by anthranilate synthase component I: trpE; anthranilate synthase/phosphoribosyltransferase: trpD.
2) Anthranilate <=> N-(5-Phospho-D-ribosyl)anthranilate. N-(5-Phospho-D-ribosyl)anthranilate + Diphosphate <=> Anthranilate + 5-Phospho-alpha-D-ribose 1-diphosphate (R01073, EC 2.4.2.18). Catalysed by anthranilate synthase/phosphoribosyltransferase: trpD.
3) N-(5-Phospho-D-ribosyl)anthranilate <=> 1-(2-Carboxyphenylamino)-1-deoxy-D-ribulose 5-phosphate (R03509, EC 5.3.1.24). Catalysed by indole-3-glycerol phosphate synthase / phosphoribosylanthranilate isomerase: SeAg_B1421.
4) 1-(2-Carboxyphenylamino)-1-deoxy-D-ribulose 5-phosphate <=> Indoleglycerol phosphate. 1-(2-Carboxyphenylamino)-1-deoxy-D-ribulose 5-phosphate <=> Indoleglycerol phosphate + CO2 + H2O (R03508, EC 4.1.1.48). Catalysed by indole-3-glycerol phosphate synthase / phosphoribosylanthranilate isomerase: SeAg_B1421.
5) Indoleglycerol phosphate <=> L-Tryptophan. L-Serine + Indoleglycerol phosphate <=> L-Tryptophan + D-Glyceraldehyde 3-phosphate + H2O (R02722, EC 4.2.1.20). Catalysed by tryptophan synthase alpha chain: trpA (SeAg_B1419); tryptophan synthase beta chain: trpB (SeAg_B1420).

Phenylalanine biosynthesis, chorismate => phenylpyruvate => phenylalanine (module M00024, complete in this genome)
1) Chorismate <=> Prephenate (R01715, EC 5.4.99.5). Catalysed by chorismate mutase: SeAg_B1912; chorismate mutase / prephenate dehydratase: SeAg_B2811; chorismate mutase / prephenate dehydrogenase: tyrA (SeAg_B2813).
2) Prephenate => Phenylpyruvate. Prephenate <=> Phenylpyruvate + H2O + CO2 (R01373, EC 4.2.1.51). Catalysed by chorismate mutase / prephenate dehydratase: SeAg_B2811.
3) Phenylpyruvate <=> L-Phenylalanine. L-Phenylalanine + 2-Oxoglutarate <=> Phenylpyruvate + L-Glutamate (R00694, EC 2.6.1.1, 2.6.1.57, 2.6.1.9). Catalysed by aspartate aminotransferase: aspC (SeAg_B1004); histidinol-phosphate aminotransferase: hisC (SeAg_B2198); aromatic-amino-acid transaminase: tyrB (SeAg_B4505).

Tyrosine biosynthesis, chorismate => HPP => tyrosine (module M00025, complete in this genome)
1) Chorismate <=> Prephenate. Reaction R01715 (SeAg_B1912, SeAg_B2811, tyrA), as in step 1 of module M00024.
2) Prephenate <=> 3-(4-Hydroxyphenyl)pyruvate. Prephenate + NAD+ <=> 3-(4-Hydroxyphenyl)pyruvate + CO2 + NADH + H+ (R01728, EC 1.3.1.12). Catalysed by chorismate mutase / prephenate dehydrogenase: tyrA.
3) 3-(4-Hydroxyphenyl)pyruvate <=> L-Tyrosine. L-Tyrosine + 2-Oxoglutarate <=> 3-(4-Hydroxyphenyl)pyruvate + L-Glutamate (R00734, EC 2.6.1.1, 2.6.1.57, 2.6.1.9). Catalysed by aspartate aminotransferase: aspC; histidinol-phosphate aminotransferase: hisC; aromatic-amino-acid transaminase: tyrB.

Further reactions
- Prephenate => L-Arogenate. Oxaloacetate + L-Arogenate <=> L-Aspartate + Prephenate (R01731, EC 2.6.1.57). Catalysed by aromatic-amino-acid transaminase: tyrB.
- L-Arogenate => L-Phenylalanine. L-Arogenate <=> L-Phenylalanine + H2O + CO2 (R00691, EC 4.2.1.51). Catalysed by chorismate mutase / prephenate dehydratase: SeAg_B2811.
- Shikimate <=> 3-Dehydroshikimate. Shikimate + NAD+ <=> 3-Dehydroshikimate + NADH + H+ (R06847, EC 1.1.1.282). Catalysed by quinate/shikimate dehydrogenase: SeAg_B1813.
- Indoleglycerol phosphate <=> Indole. Indoleglycerol phosphate <=> Indole + D-Glyceraldehyde 3-phosphate (R02340, EC 4.2.1.20). Catalysed by tryptophan synthase alpha chain: trpA; tryptophan synthase beta chain: trpB.
- Indole => L-Tryptophan. L-Serine + Indole <=> L-Tryptophan + H2O (R00674, EC 4.2.1.20). Catalysed by tryptophan synthase alpha chain: trpA; tryptophan synthase beta chain: trpB.
- Quinate <=> 3-Dehydroquinate. Quinate + NAD+ <=> 3-Dehydroquinate + NADH + H+ (R01872, EC 1.1.1.282). Catalysed by quinate/shikimate dehydrogenase: SeAg_B1813.
- Quinate <=> 3-Dehydroquinate. Quinate + NADP+ <=> 3-Dehydroquinate + NADPH + H+ (R06846, EC 1.1.1.282). Catalysed by quinate/shikimate dehydrogenase: SeAg_B1813.

Modules complete in this genome
- Shikimate pathway, phosphoenolpyruvate + erythrose-4P => chorismate (M00022)
- Tryptophan biosynthesis, chorismate => tryptophan (M00023)
- Phenylalanine biosynthesis, chorismate => phenylpyruvate => phenylalanine (M00024)
- Tyrosine biosynthesis, chorismate => HPP => tyrosine (M00025)
